Putida (Unsaif/metabolic_modelling_advancements): 4 hydroxyphenylacetate catabolism
Organism: Pseudomonas putida KT2440
6 reactions and 4 genes.
The model file names no subsystems; reactions are grouped by the subsystem or pathway that their identifiers have in BiGG, VMH, KEGG or MetaCyc, so a group may be only a fragment of its pathway.

- H+ + Nicotinamide adenine dinucleotide - reduced + O2 + 4-Hydroxyphenylacetate -> H2O + Nicotinamide adenine dinucleotide + 3-4-Dihydroxyphenylacetate in the cytosol. 4 hydroxyphenylacetate 3 monooxygenase nadh (EC 1.14.14.9), encoded by NP_744841.2.
- O2 + 3-4-Dihydroxyphenylacetate -> H+ + 2-Hydroxy-5-carboxymethylmuconate-Semialdehyde in the cytosol. 3 4 dihydroxyphenylacetate 2 3 dioxygenase (EC 1.13.11.15), no gene assigned.
- H2O + Nicotinamide adenine dinucleotide + 2-Hydroxy-5-carboxymethylmuconate-Semialdehyde -> 2 H+ + Nicotinamide adenine dinucleotide - reduced + 5-Carboxymethyl-2-hydroxymuconate in the cytosol. 4 carboxy 2 hydroxymuconate 6 semialdehyde dehydrogenase (EC 1.2.1.60), encoded by NP_742826.1 or NP_745782.1.
- H+ + 5-Carboxy-2-oxohept-3-enedioate -> CO2 + 2-Hydroxyhepta-2-4-dienedioate in the cytosol. 5 carboxy 2 oxohept 3 enedioate decarboxylation, encoded by NP_747254.1.
- H2O + 2-Hydroxyhepta-2-4-dienedioate -> 4-Hydroxy-2-ketopimelate in the cytosol. 2hh24dd hydratase, no gene assigned.
- 4-Hydroxy-2-ketopimelate -> Pyruvate + Succinic semialdehyde in the cytosol. 4h2kpi Lyase (EC 4.1.2.52), no gene assigned.